One subsystem of EMBL GEMs Pseudomonas otitidis DSM 17224, a genome-scale metabolic model of Pseudomonas otitidis DSM 17224: 3 reactions and 1 gene.
The model file names no subsystems; reactions are grouped by the subsystem or pathway that their identifiers have in BiGG, VMH, KEGG or MetaCyc, so a group may be only a fragment of its pathway.

1. Glucan hydrolysis by beta-1,4- and beta-1,3 glucosidase
   249 H2O + Beta-1,3/1,4-glucan (Barley, n=1500, Glc beta1->3,4 Glc) -> 250 Beta-1,3/1,4-glucan (Barley, n=6, Glc beta1->3,4 Glc)  (extracellular space)
   Genes: WP_074969448.1

2. Glucan hydrolysis by beta-1,4- and beta-1,3 glucosidase
   309 H2O + Beta-1,3/1,4-glucan (Barley, n=1500, Glc beta1->3,4 Glc) -> 180 Beta-1,3/1,4-glucan (Barley, n=4, Glc beta1->3,4 Glc) + 130 Beta-1,3/1,4-glucan (Barley, n=6, Glc beta1->3,4 Glc)  (extracellular space)
   Genes: WP_074969448.1

3. Glucan hydrolysis by beta-1,4- and beta-1,3 glucosidase
   374 H2O + Beta-1,3/1,4-glucan (Barley, n=1500, Glc beta1->3,4 Glc) -> 375 Beta-1,3/1,4-glucan (Barley, n=4, Glc beta1->3,4 Glc)  (extracellular space)
   Genes: WP_074969448.1

Subsystem: Glucan Metabolism